Histidine metabolism in Cyclobacterium marinum DSM 745
Subsystem of KBase model GCF_000222485.1, a genome-scale metabolic model of Cyclobacterium marinum DSM 745. It holds 11 reactions and 11 genes.
The model file names no subsystems; reactions are grouped by the subsystem or pathway that their identifiers have in BiGG, VMH, KEGG or MetaCyc, so a group may be only a fragment of its pathway.

1. 5-Amino-2-oxopentanoate:2-oxoglutarate aminotransferase (rxn02320_c0), EC 2.6.1.9
   2-Oxoglutarate + L-histidinol-phosphate ⇌ L-Glutamate + imidazole acetol-phosphate  (cytosol)
   Genes: CYCMA_RS22870

2. 1-(5-phospho-D-ribosyl)-ATP:diphosphate phospho-alpha-D-ribosyl-transferase (rxn00789_c0), EC 2.4.2.17
   ATP + PRPP → PPi + H+ + Phosphoribosyl-ATP  (cytosol)
   Genes: CYCMA_RS22860

3. Phosphoribosyl-ATP pyrophosphohydrolase (rxn02834_c0), EC 3.6.1.31
   H2O + Phosphoribosyl-ATP → PPi + 2 H+ + Phosphoribosyl-AMP  (cytosol)
   Genes: CYCMA_RS13705

4. 1-(5-phospho-D-ribosyl)-AMP 1,6-hydrolase (rxn02835_c0), EC 3.5.4.19
   H2O + Phosphoribosyl-AMP ⇌ phosphoribosylformiminoaicar-phosphate  (cytosol)
   Genes: CYCMA_RS13705

5. N-(5'-Phospho-D-ribosylformimino)-5-amino-1- (5''-phospho-D-ribosyl)-4-imidazolecarboxamide ketol-isomerase (rxn03175_c0), EC 5.3.1.16
   H+ + phosphoribosylformiminoaicar-phosphate ⇌ phosphoribulosylformimino-AICAR-phosphate  (cytosol)
   Genes: CYCMA_RS13695

6. Imidazole-glycerol-3-phosphate synthase (rxn03135_c0), EC 2.4.2.-, 4.1.3.-, 4.3.2.10
   L-Glutamine + phosphoribulosylformimino-AICAR-phosphate → L-Glutamate + 2 H+ + D-erythro-imidazol-glycerol-phosphate + AICAR  (cytosol)
   Genes: CYCMA_RS13690 and CYCMA_RS13700

7. D-erythro-1-(Imidazol-4-yl)glycerol 3-phosphate hydro-lyase (rxn02473_c0), EC 4.2.1.19
   D-erythro-imidazol-glycerol-phosphate → H2O + imidazole acetol-phosphate  (cytosol)
   Genes: CYCMA_RS22875

8. L-Histidinol-phosphate phosphohydrolase (rxn02160_c0), EC 3.1.3.15
   H2O + L-histidinol-phosphate → Phosphate + L-Histidinol  (cytosol)
   Genes: CYCMA_RS22875

9. L-Histidinol:NAD+ oxidoreductase (rxn02159_c0), EC 1.1.1.23
   NAD + L-Histidinol ⇌ NADH + H+ + L-Histidinal  (cytosol)
   Genes: CYCMA_RS22865

10. L-Histidinal:NAD+ oxidoreductase (rxn00863_c0), EC 1.1.1.23
   H2O + NAD + L-Histidinal → NADH + 2 H+ + L-Histidine  (cytosol)
   Genes: CYCMA_RS22865

11. Imidazole acetaldehyde:NAD+ oxidoreductase (rxn02853_c0), EC 1.2.1.3
   H2O + NAD + Imidazole acetaldehyde → NADH + 2 H+ + 4-Imidazoleacetate  (cytosol)
   Genes: CYCMA_RS19430 and CYCMA_RS02360 and CYCMA_RS21830